Selenocompound metabolism in Helicobacter pylori UM037
Subsystem of 1321939.6 (emmamglass/PATHGENN), a genome-scale metabolic model of Helicobacter pylori UM037. It holds 6 reactions and 13 genes.
The model file names no subsystems; reactions are grouped by the subsystem or pathway that their identifiers have in BiGG, VMH, KEGG or MetaCyc, so a group may be only a fragment of its pathway.
The model names genes by KEGG entries, such as pmob:HG718_01310. These are probably homologs, not this organism's own genes.

1. ATP:selenate adenylyltransferase (rxn23129_c), EC 2.7.7.4
   Selenate + ATP ⇌ PPi + Adenylylselenate  (cytosol)
   Genes: pmob:HG718_01310 or ahu:A6A40_03165 or aol:S58_11700 or bra:BRADO1063 or ccoi:YSU_00810 or fla:SY85_11130

2. Selenocysteine synthase (rxn35492_c), EC 2.9.1.1
   Selenophosphate + L-Seryl-tRNA(Sec) ⇌ L-Selenocysteinyl-tRNA(Sec) + Phosphate + 2 H+  (cytosol)
   Genes: hpyi:K750_01065

3. Hydrogen selenide:NADP+ oxidoreductase (rxn32752_c), EC 1.8.1.-, 1.8.1.9
   Selenite + 3 NADPH + 4 H+ ⇌ Selenide + 3 H2O + 3 NADP  (cytosol)
   Genes: tsh:Tsac_0928 or hpyi:K750_04810 or mhad:B586_16720 or hpyi:K750_02620

4. methaneselenol:NADP+ oxidoreductase (rxn16213_c), EC 1.8.1.9
   Methylselenic acid + 2 NADPH + 3 H+ ⇌ Methaneselenol + 2 H2O + 2 NADP  (cytosol)
   Genes: tsh:Tsac_0928 or hpyi:K750_04810 or mhad:B586_16720 or hpyi:K750_02620

5. Selenocystathionine L-homocysteine-lyase (deaminating) (rxn03379_c), EC 4.4.1.8
   Selenocystathionine + H2O ⇌ Selenohomocysteine + NH3 + Pyruvate  (cytosol)
   Genes: hpyi:K750_09475

6. 5-methyltetrahydropteroyltri-L-glutamate:L-selenohomocysteine Se-methyltransferase (rxn16206_c), EC 2.1.1.13, 2.1.1.14
   5-Methyltetrahydropteroyltri-L-glutamate + Selenohomocysteine ⇌ Tetrahydropteroyltri-L-glutamate + Selenomethionine  (cytosol)
   Genes: daa:AKL17_2636